Lysine biosynthesis in an organism or community that the file does not name
Subsystem of metannogen (qiqiguana/candor), a genome-scale metabolic model of an organism or community that the file does not name. It holds 5 reactions.
The model file names no subsystems; reactions are grouped by the subsystem or pathway that their identifiers have in BiGG, VMH, KEGG or MetaCyc, so a group may be only a fragment of its pathway.

1. N6 L 1,3 Dicarboxypropyl L lysine:NADP+ oxidoreductase (R02315_HR01272_mito)
   H2O + N6 L 1,3 Dicarboxypropyl L lysine + NADP+ <=> L_Glutamate + L 2 Aminoadipate 6 semialdehyde + NADPH + H+  (mitochondrium)

2. L 2 aminoadipate:2 oxoglutarate aminotransferase (R01939_HR01089_mito)
   2_Oxoglutarate + L 2 Aminoadipate <=> 2_Oxoadipate + L_Glutamate  (mitochondrium)

3. L 2 Aminoadipate 6 semialdehyde:NAD P + 6 oxidoreductase (R03098_HR01592_cyto)
   ATP + L 2 Aminoadipate <=> Diphosphate + L 2 Aminoadipate adenylate  (cytosol)

4. L 2 Aminoadipate 6 semialdehyde:NAD P + 6 oxidoreductase (R04863_HR02158_cyto)
   Holo_Lys2 + L 2 Aminoadipate adenylate <=> alpha Aminoadipoyl S acyl enzyme + AMP  (cytosol)

5. L 2 Aminoadipate 6 semialdehyde:NAD P + 6 oxidoreductase (R04390_HR02007_cyto)
   alpha Aminoadipoyl S acyl enzyme + NADPH + H+ <=> L 2 Aminoadipate 6 semialdehyde + Holo_Lys2 + NADP+  (cytosol)